AGORA2 Enterococcus faecalis CH188: N-glycan degradation
Organism: Enterococcus faecalis CH188
5 reactions and 10 genes.

- CMP-N-acetyl-beta-neuraminate(2-) + alpha-N-acetylneuraminosyl-(2->3)-beta-D-galactosyl-(1->4)-beta-D-glucosylceramide(1-) ⇌ CMP + GD3 + H+ in the cytosol. CMP-N-acetylneuraminate:alpha-N-acetylneuraminyl-2,3-beta-D-galactoside alpha-2,8-N-acetylneuraminyltransferase, encoded by EFNG_RS09090.
- alpha-N-Acetylneuraminyl-2,3-beta-D-galactosyl-R + CMP-N-acetyl-beta-neuraminate(2-) ⇌ alpha-N-Acetylneuraminyl-2,8-alpha-N-acetylneuraminyl-2,3-beta-D- galactosyl-R + CMP + H+ in the cytosol. CMP-N-acetylneuraminate:alpha-N-acetylneuraminyl-2,3-beta-D-galactoside alpha-2,8-N-acetylneuraminyltransferase, encoded by EFNG_RS09090.
- N-acetylneuraminate + GT1b ⇌ GQ1 + H2O in the cytosol. Acylneuraminyl hydrolase, encoded by EFNG_RS10455 or EFNG_RS10430 or EFNG_RS15060 or WP_002388949.1 or EFNG_RS11835 or EFNG_RS09275.
- N-acetylneuraminate + D-galactosyl-N-acylsphingosine + H+ ⇌ N-Acetylneuraminyl-Galactosylceramide + H2O in the cytosol. Acylneuraminyl hydrolase, encoded by EFNG_RS11835 or WP_002388949.1 or EFNG_RS09275 or EFNG_RS10455 or EFNG_RS10430 or EFNG_RS15060.
- ganglioside GM1 + H2O ⇌ N-Acetyl-D-galactosaminyl-1,4-beta-N-acetylneuraminyl-2,3-alpha-D- galactosyl-1,4-beta-D-glucosylceramide + D-Galactose in the cytosol. D-Galactosyl-N-acetyl-D-galactosaminyl-(N-acetylneuraminyl)-D- galactosyl-D-glucosylceramide galactohydrolase, encoded by WP_002380382.1 or EFNG_RS12790 or WP_002297670.1.